Path2Models BMID000000141215: Amino sugar and nucleotide sugar metabolism
Organism: Acetobacter pasteurianus IFO 3283-26
21 reactions and 17 genes.
The model assigns no subsystems; reactions are grouped by the KEGG pathway of their KEGG reaction, so a group may be only a fragment of its pathway. Arrows are two-way because the pipeline did not curate directions.

1. UTP:alpha-D-glucose-1-phosphate uridylyltransferase, EC 2.7.7.9
   H(+) + diphosphate(3-) + UDP-D-glucose(2-) <=> H(+) + UTP (3-) + alpha-D-glucose 1-phosphate(2-)  (intracellular)
   Genes: APA26_11170

2. alpha-D-Glucose 1-phosphate 1,6-phosphomutase, EC 5.4.2.10, 5.4.2.2, 5.4.2.5, 5.4.2.6, 5.4.2.8
   alpha-D-glucose 6-phosphate(2-) <=> alpha-D-glucose 1-phosphate(2-)  (intracellular)
   Genes: APA26_15810

3. UTP:N-acetyl-alpha-D-glucosamine-1-phosphate uridylyltransferase, EC 2.7.7.23
   H(+) + diphosphate(3-) + UDP-N-acetyl-alpha-D-glucosamine(2-) <=> H(+) + UTP (3-) + N-acetyl-alpha-D-glucosamine 1-phosphate(2-)  (intracellular)
   Genes: APA26_16150

4. Acetyl-CoA:D-glucosamine-1-phosphate N-acetyltransferase, EC 2.3.1.157
   H(+) + CoA + N-acetyl-alpha-D-glucosamine 1-phosphate(2-) <=> acetyl-CoA(4-) + alpha-D-glucosamine 1-phosphate(1-)  (intracellular)
   Genes: APA26_16150

5. acetyl-CoA:D-glucosamine-6-phosphate N-acetyltransferase, EC 2.3.1.4
   H(+) + CoA + N-acetyl-D-glucosamine 6-phosphate <=> acetyl-CoA(4-) + 2-ammonio-2-deoxy-D-glucopyranose 6-phosphate(1-)  (intracellular)
   Genes: APA26_00490

6. L-glutamine:D-fructose-6-phosphate isomerase (deaminating), EC 2.6.1.16
   L-glutamine zwitterion + beta-D-fructofuranose 6-phosphate(2-) <=> 2-ammonio-2-deoxy-D-glucopyranose 6-phosphate(1-) + L-glutamate  (intracellular)
   Genes: APA26_16160

7. N-Acetyl-D-glucosamine-6-phosphate amidohydrolase, EC 3.5.1.25
   H2O + N-acetyl-D-glucosamine 6-phosphate <=> acetate + 2-ammonio-2-deoxy-D-glucopyranose 6-phosphate(1-)  (intracellular)
   Genes: APA26_00490

8. D-Glucosamine 1-phosphate 1,6-phosphomutase, EC 5.4.2.10, 5.4.2.2
   alpha-D-glucosamine 1-phosphate(1-) <=> 2-ammonio-2-deoxy-D-glucopyranose 6-phosphate(1-)  (intracellular)
   Genes: APA26_26140

9. D-glucosamine-6-phosphate aminohydrolase (ketol isomerizing), EC 3.5.99.6
   H2O + 2-ammonio-2-deoxy-D-glucopyranose 6-phosphate(1-) <=> NH4(+) + beta-D-fructofuranose 6-phosphate(2-)  (intracellular)
   Genes: APA26_16160

10. alpha-D-Glucose 6-phosphate ketol-isomerase, EC 5.3.1.9
   beta-D-fructofuranose 6-phosphate(2-) <=> alpha-D-glucose 6-phosphate(2-)  (intracellular)
   Genes: APA26_23120

11. ATP:D-fructose 6-phosphotransferase, EC 2.7.1.1, 2.7.1.4
   H(+) + ADP + beta-D-fructofuranose 6-phosphate(2-) <=> beta-D-fructofuranose + ATP  (intracellular)
   Genes: APA26_14900

12. D-mannose-6-phosphate aldose-ketose-isomerase, EC 5.3.1.8
   beta-D-fructofuranose 6-phosphate(2-) <=> D-mannopyranose 6-phosphate(2-)  (intracellular)
   Genes: APA26_06900

13. D-mannose 6-phosphate 1,6-phosphomutase, EC 5.4.2.8
   alpha-D-mannose 1-phosphate(2-) <=> D-mannopyranose 6-phosphate(2-)  (intracellular)
   Genes: APA26_11180

14. UDP-glucose 4-epimerase, EC 5.1.3.2
   UDP-D-glucose(2-) <=> UDP-alpha-D-galactose  (intracellular)
   Genes: APA26_08610

15. UDP-glucuronate 4-epimerase, EC 5.1.3.6
   UDP-alpha-D-galacturonate <=> UDP-alpha-D-glucuronate(3-)  (intracellular)
   Genes: APA26_24140

16. UDP-glucose:NAD+ 6-oxidoreductase, EC 1.1.1.22
   H2O + UDP-D-glucose(2-) + 2 NAD(+) <=> 3 H(+) + 2 NADH(2-) + UDP-alpha-D-glucuronate(3-)  (intracellular)
   Genes: APA26_17690

17. UDP-N-acetylmuramate:NADP+ oxidoreductase, EC 1.1.1.158
   H(+) + NADH(2-) + UDP-N-acetyl-3-O-(1-carboxylatovinyl)-alpha-D-glucosamine <=> UDP-N-acetyl-alpha-D-muramate + NAD(+)  (intracellular)
   Genes: APA26_19010

18. UDP-N-acetylmuramate:NADP+ oxidoreductase, EC 1.1.1.158
   H(+) + UDP-N-acetyl-3-O-(1-carboxylatovinyl)-alpha-D-glucosamine + NADPH <=> NADP(+) + UDP-N-acetyl-alpha-D-muramate  (intracellular)
   Genes: APA26_19010

19. Phosphoenolpyruvate:UDP-N-acetyl-D-glucosamine 1-carboxyvinyl-transferase, EC 2.5.1.7
   UDP-N-acetyl-alpha-D-glucosamine(2-) + phosphoenolpyruvate <=> UDP-N-acetyl-3-O-(1-carboxylatovinyl)-alpha-D-glucosamine + phosphate  (intracellular)
   Genes: APA26_03880

20. N-acetylmuramate 6-phosphate hydro-lyase (N-acetyl-D-glucosamine 6-phosphate forming), EC 4.2.1.126
   (R)-lactate + N-acetyl-D-glucosamine 6-phosphate <=> N-acetyl-beta-muramate 6-phosphate + H2O  (intracellular)
   Genes: APA26_04290

21. chitobiose N-acetylglucosaminohydrolase, EC 3.2.1.52
   N,N'-diacetylchitobiose + H2O <=> 2 N-acetyl-D-glucosamine  (intracellular)
   Genes: APA26_04270